AGORA2 Escherichia coli KTE76: Purine synthesis
Organism: Escherichia coli KTE76
13 reactions and 14 genes.

reaction | equation | compartment | EC | gene rule | PMID
ADSL1r: adenylsuccinate lyase | N6-(1,2-Dicarboxyethyl)-AMP <=> AMP + Fumarate | cytosol | 4.3.2.2 | (A1UO_RS18685 or WP_000423742.1) or (WP_000423742.1 or A1UO_RS18685) | -
ADSL2r: adenylosuccinate lyase | (S)-2-[5-Amino-1-(5-phospho-D-ribosyl)imidazole-4-carboxamido]succinate <=> 5-Amino-1-(5-Phospho-D-ribosyl)imidazole-4-carboxamide + Fumarate | cytosol | 4.3.2.2 | (WP_000423742.1 or A1UO_RS18685) or (A1UO_RS18685 or WP_000423742.1) | -
AICART: Phosphoribosylaminoimidazolecarboxamide Formyltransferase | 10-Formyltetrahydrofolate + 5-Amino-1-(5-Phospho-D-ribosyl)imidazole-4-carboxamide <=> 5-Formamido-1-(5-phospho-D-ribosyl)imidazole-4-carboxamide + 5,6,7,8-Tetrahydrofolate | cytosol | 2.1.2.3 | 1182683.3.4440_12.peg | -
IMPC: IMP Cyclohydrolase | H2O + IMP <=> 5-Formamido-1-(5-phospho-D-ribosyl)imidazole-4-carboxamide | cytosol | 2.1.2.3, 3.5.4.10 | 1182683.3.4440_12.peg | -
GLUPRT: Glutamine Phosphoribosyldiphosphate Amidotransferase | L-glutamine + H2O + 5-Phospho-alpha-D-ribose 1-diphosphate => L-glutamate + Diphosphate + 5-Phospho-beta-D-ribosylamine | cytosol | 2.4.2.14 | 1182683.3.2525.peg | -
PRAGS: phosphoribosylglycinamide synthetase | ATP + Glycine + 5-Phospho-beta-D-ribosylamine => ADP + N1-(5-Phospho-D-ribosyl)glycinamide + H+ + phosphate | cytosol | 6.3.4.13 | 1182683.3.4439.peg | -
GARFTi: phosphoribosylglycinamide formyltransferase, irreversible | 10-Formyltetrahydrofolate + N1-(5-Phospho-D-ribosyl)glycinamide => N2-Formyl-N1-(5-phospho-D-ribosyl)glycinamide + H+ + 5,6,7,8-Tetrahydrofolate | cytosol | 2.1.2.2 | 1182683.3.1987_4.peg or 1182683.3.2697_3.peg | -
PRFGS: Phosphoribosylformylglycinamidine Synthase | ATP + N2-Formyl-N1-(5-phospho-D-ribosyl)glycinamide + L-glutamine + H2O => ADP + 2-(Formamido)-N1-(5-phospho-D-ribosyl)acetamidine + L-glutamate + H+ + phosphate | cytosol | 6.3.5.3 | 1182683.3.2758_5_6.peg or 1182683.3.2758_5_6.peg | -
PRAIS: phosphoribosylaminoimidazole synthase | ATP + 2-(Formamido)-N1-(5-phospho-D-ribosyl)acetamidine => ADP + 5-amino-1-(5-phospho-D-ribosyl)imidazole + 2 H+ + phosphate | cytosol | 6.3.3.1 | 1182683.3.2696_8.peg | -
AIRC4: Phosphoribosylaminoimidazole carboxylase | 5-amino-1-(5-phospho-D-ribosyl)imidazole + ATP + Bicarbonate => 5-amino-1-(5-phospho-D-ribosyl)imidazole-4-carboxylate + ADP + H+ + phosphate | cytosol | 4.1.1.21 | 1182683.3.518_9.peg | -
PRASCSi: phosphoribosylaminoimidazolesuccinocarboxamide synthase | 5-amino-1-(5-phospho-D-ribosyl)imidazole-4-carboxylate + L-aspartate + ATP => (S)-2-[5-Amino-1-(5-phospho-D-ribosyl)imidazole-4-carboxamido]succinate + ADP + H+ + phosphate | cytosol | 6.3.2.6 | 1182683.3.2673_10.peg | -
GART: GAR transformylase-T | ATP + Formate + N1-(5-Phospho-D-ribosyl)glycinamide => ADP + N2-Formyl-N1-(5-phospho-D-ribosyl)glycinamide + H+ + phosphate | cytosol | 2.1.2.- | A1UO_RS15225 or WP_001551236.1 | -
INSK: Insosine Kinase | ATP + Inosine => ADP + H+ + IMP | cytosol | 2.7.1.73 | A1UO_RS22350 | -